A KEGG organism pathway
Organism: Citrobacter sp. XT1-2-2 (Prokaryotes > Bacteria > Enterobacteria > Citrobacter)
Projected from a reference pathway through KEGG orthologs, so not all of it need apply to this organism.
Only part of this genome's gene assignments is listed here.

[Reaction sequence 1]
1. Phosphatidate => CDP-diacylglycerol. CTP + Phosphatidate <=> Diphosphate + CDP-diacylglycerol (R01799, EC 2.7.7.41). Catalysed by phosphatidate cytidylyltransferase: cdsA (M4I31_19280).
2. CDP-diacylglycerol => Phosphatidylserine. CDP-diacylglycerol + L-Serine <=> CMP + Phosphatidylserine (R01800, EC 2.7.8.8). Catalysed by CDP-diacylglycerol---serine O-phosphatidyltransferase: pssA (M4I31_06190).
3. Phosphatidylserine => Phosphatidylethanolamine. Phosphatidylserine <=> Phosphatidylethanolamine + CO2 (R02055, EC 4.1.1.65). Catalysed by phosphatidylserine decarboxylase: asd (M4I31_21495).

[Further reactions]
1,2-Diacyl-sn-glycerol => Phosphatidate. ATP + 1,2-Diacyl-sn-glycerol <=> ADP + Phosphatidate (R02240, EC 2.7.1.107). Catalysed by diacylglycerol kinase (ATP): M4I31_22055.
Phosphatidylcholine => 1-Acyl-sn-glycero-3-phosphocholine. Phosphatidylcholine + H2O <=> 1-Acyl-sn-glycero-3-phosphocholine + Fatty acid (R01315, EC 3.1.1.4). Catalysed by phospholipase A1/A2: pldA (M4I31_23495).
Phosphatidylcholine => 2-Acyl-sn-glycero-3-phosphocholine. Phosphatidylcholine + H2O <=> 2-Acyl-sn-glycero-3-phosphocholine + Fatty acid (R01316, EC 3.1.1.32). Catalysed by phospholipase A1/A2: pldA.
sn-Glycero-3-phosphocholine => sn-Glycerol 3-phosphate + Choline. sn-Glycero-3-phosphocholine + H2O <=> Choline + sn-Glycerol 3-phosphate (R01030, EC 3.1.4.46). Catalysed by glycerophosphoryl diester phosphodiesterase: ugpQ (M4I31_01455), glpQ (M4I31_07785).
sn-Glycerol 3-phosphate <=> Glycerone phosphate. sn-Glycerol 3-phosphate + NAD+ <=> Glycerone phosphate + NADH + H+ (R00842, EC 1.1.1.94). Catalysed by glycerol-3-phosphate dehydrogenase (NAD(P)+): gpsA (M4I31_00675).
1-Acyl-sn-glycerol 3-phosphate => Phosphatidate. Phosphatidate + CoA <=> 1-Acyl-sn-glycerol 3-phosphate + Acyl-CoA (R02241, EC 2.3.1.51). Catalysed by 1-acyl-sn-glycerol-3-phosphate acyltransferase: plsC (M4I31_03645).
sn-Glycerol 3-phosphate <=> Glycerone phosphate. sn-Glycerol 3-phosphate + NADP+ <=> Glycerone phosphate + NADPH + H+ (R00844, EC 1.1.1.94). Catalysed by glycerol-3-phosphate dehydrogenase (NAD(P)+): gpsA.
sn-Glycerol 3-phosphate <=> Glycerone phosphate. sn-Glycerol 3-phosphate + FAD <=> Glycerone phosphate + FADH2 (R00848, EC 1.1.5.3). Catalysed by glycerol-3-phosphate dehydrogenase: M4I31_01255, glpD (M4I31_01565), glpA (M4I31_07775); glycerol-3-phosphate dehydrogenase subunit B: glpB (M4I31_07770); glycerol-3-phosphate dehydrogenase subunit C: glpC (M4I31_07765).
sn-Glycerol 3-phosphate => 1-Acyl-sn-glycerol 3-phosphate. sn-Glycerol 3-phosphate + Acyl-CoA <=> 1-Acyl-sn-glycerol 3-phosphate + CoA (R00851, EC 2.3.1.15). Catalysed by glycerol-3-phosphate O-acyltransferase: plsB (M4I31_22060).
sn-Glycerol 3-phosphate => 1-Acyl-sn-glycerol 3-phosphate. Acyl phosphate + sn-Glycerol 3-phosphate <=> 1-Acyl-sn-glycerol 3-phosphate + Orthophosphate (R12241, EC 2.3.1.275). Catalysed by acyl phosphate:glycerol-3-phosphate acyltransferase: plsY (M4I31_03480).
Phosphatidylserine => 2-Acyl-sn-glycero-3-phosphoserine. Phosphatidylserine + H2O <=> 2-Acyl-sn-glycero-3-phosphoserine + Fatty acid (R04034, EC 3.1.1.32). Catalysed by phospholipase A1/A2: pldA.
Ethanolamine <=> Acetaldehyde. Ethanolamine <=> Acetaldehyde + Ammonia (R00749, EC 4.3.1.7). Catalysed by ethanolamine ammonia-lyase large subunit: eutB (M4I31_06890); ethanolamine ammonia-lyase small subunit: eutC (M4I31_06895); ethanolamine utilization protein EutA: eutA (M4I31_06885).
Phosphatidylethanolamine => 1-Acyl-sn-glycero-3-phosphoethanolamine. Phosphatidylethanolamine + H2O <=> 1-Acyl-sn-glycero-3-phosphoethanolamine + Fatty acid (R02053, EC 3.1.1.4). Catalysed by phospholipase A1/A2: pldA.
sn-Glycero-3-phosphoethanolamine => Ethanolamine + sn-Glycerol 3-phosphate. sn-Glycero-3-phosphoethanolamine + H2O <=> Ethanolamine + sn-Glycerol 3-phosphate (R01470, EC 3.1.4.46). Catalysed by glycerophosphoryl diester phosphodiesterase: ugpQ, glpQ.
Phosphatidylethanolamine => 2-Acyl-sn-glycero-3-phosphoethanolamine. Phosphatidylethanolamine + H2O <=> 2-Acyl-sn-glycero-3-phosphoethanolamine + Fatty acid (R02054, EC 3.1.1.32). Catalysed by phospholipase A1/A2: pldA.
2-Acyl-sn-glycero-3-phosphoethanolamine => Phosphatidylethanolamine. Acyl-[acyl-carrier protein] + 2-Acyl-sn-glycero-3-phosphoethanolamine <=> Acyl-carrier protein + Phosphatidylethanolamine (R04864, EC 2.3.1.40). Catalysed by acyl-[acyl-carrier-protein]-phospholipid O-acyltransferase / long-chain-fatty-acid--[acyl-carrier-protein] ligase: aas (M4I31_04495).
CDP-diacylglycerol => Phosphatidate. CDP-diacylglycerol + H2O <=> CMP + Phosphatidate (R01797, EC 3.6.1.26). Catalysed by CDP-diacylglycerol pyrophosphatase: M4I31_22770.
CDP-diacylglycerol => Phosphatidylglycerophosphate. CDP-diacylglycerol + sn-Glycerol 3-phosphate <=> CMP + Phosphatidylglycerophosphate (R01801, EC 2.7.8.5). Catalysed by CDP-diacylglycerol---glycerol-3-phosphate 3-phosphatidyltransferase: pgsA (M4I31_09550).
Phosphatidylglycerophosphate => Phosphatidylglycerol. Phosphatidylglycerophosphate + H2O <=> Phosphatidylglycerol + Orthophosphate (R02029, EC 3.1.3.27). Catalysed by phosphatidylglycerophosphatase A: pgpA (M4I31_17835); phosphatidylglycerophosphatase B: pgpB (M4I31_10755); phosphatidylglycerophosphatase C: yfhb (M4I31_06335).
Phosphatidylglycerol => Cardiolipin. 2 Phosphatidylglycerol <=> Cardiolipin + Glycerol (R07390, EC 2.7.8.-). Catalysed by cardiolipin synthase A/B: cls (M4I31_10600), clsB (M4I31_15670).

[Other genes on the map]
pldB (M4I31_23475): lysophospholipase L2 [K01048; EC 3.1.1.5]

Name of this pathway: Glycerophospholipid metabolism - Citrobacter sp. XT1-2-2
KEGG pathway cix00564
Class: Metabolism > Lipid metabolism

[Modules complete in this genome]
Phosphatidylethanolamine (PE) biosynthesis, PA => PS => PE (M00093)
